# Biotin metabolism - Yersinia pseudotuberculosis PA3606
KEGG pathway ypf00780
Organism: Yersinia pseudotuberculosis PA3606 (Prokaryotes > Bacteria > Enterobacteria > Yersinia)
Projected from a reference pathway through KEGG orthologs, so not all of it need apply to this organism.
Class: Metabolism > Metabolism of cofactors and vitamins

Biotin (vitamin H or vitamin B7) is the essential cofactor of biotin-dependent carboxylases, such as pyruvate carboxylase and acetyl-CoA carboxylase. Mammals cannot synthesize biotin, while in bacteria, fungi, and plants it is synthesized from pimelate thioester through different pathways. In E. coli and many organisms, pimelate thioester is derived from malonyl-ACP. The pathway starts with the methylation to malonyl-ACP methyl ester, followed by the fatty acid chain elongation cycle to form pimeloyl-ACP methyl ester, which is then demethylated to form pimeloyl-ACP. Pimeloyl-ACP is converted to biotin through the final four steps in the biotin bicyclic ring assembly, which are conserved among biotin-producing organisms. In B. subtilis, biotin is derived from pimeloyl-ACP formed by oxidative cleavage of long-chain acyl-ACPs. Some bacteria synthesize biotin from pimeloyl-CoA derived from pimelate. Biotin is covalently attached to biotin-dependent carboxylase by biotin protein ligase, also known as holocarboxylase synthase in mammals, to form an active holocarboxylase. After degradation of the biotinylated carboxylase into biocytin, it is further degraded by biotinidase to release free biotin, which is recycled in holocarboxylase synthesis. Biotin is catabolized by beta-oxidation of the valeric acid side chain or oxidation of sulfur in the heterocyclic ring.

Biotin biosynthesis, pimeloyl-ACP/CoA => biotin (module M00123, complete in this genome):
1) Pimeloyl-[acyl-carrier protein] => 8-Amino-7-oxononanoate. Pimeloyl-[acyl-carrier protein] + L-Alanine <=> 8-Amino-7-oxononanoate + Acyl-carrier protein + CO2 (R10124, EC 2.3.1.47). Catalysed by 8-amino-7-oxononanoate synthase: bioF (BZ19_580).
2) New starting compound: Pimeloyl-CoA => 8-Amino-7-oxononanoate. Pimeloyl-CoA + L-Alanine <=> 8-Amino-7-oxononanoate + CoA + CO2 (R03210, EC 2.3.1.47). Catalysed by 8-amino-7-oxononanoate synthase: bioF.
3) 8-Amino-7-oxononanoate => 7,8-Diaminononanoate. S-Adenosyl-L-methionine + 8-Amino-7-oxononanoate <=> S-Adenosyl-4-methylthio-2-oxobutanoate + 7,8-Diaminononanoate (R03231, EC 2.6.1.62). Catalysed by adenosylmethionine---8-amino-7-oxononanoate aminotransferase: bioA (BZ19_578).
4) 7,8-Diaminononanoate => Dethiobiotin. ATP + 7,8-Diaminononanoate + CO2 <=> ADP + Orthophosphate + Dethiobiotin (R03182, EC 6.3.3.3). Catalysed by dethiobiotin synthetase: bioD (BZ19_582), bioD (BZ19_1549).
5) Dethiobiotin => Biotin. Dethiobiotin + Sulfur donor + 2 S-Adenosyl-L-methionine + 2 e- + 2 H+ <=> Biotin + 2 L-Methionine + 2 5'-Deoxyadenosine (R01078, EC 2.8.1.6). Catalysed by biotin synthase: bioB (BZ19_579).

Pimeloyl-ACP biosynthesis, BioC-BioH pathway, malonyl-ACP => pimeloyl-ACP (module M00572, partly present):
1) Malonyl-[acyl-carrier protein] => Malonyl-[acp] methyl ester. S-Adenosyl-L-methionine + Malonyl-[acyl-carrier protein] <=> S-Adenosyl-L-homocysteine + Malonyl-[acp] methyl ester (R09543, EC 2.1.1.197). Catalysed by malonyl-CoA O-methyltransferase: bioC (BZ19_581).
2) Malonyl-[acp] methyl ester => 3-Ketoglutaryl-[acp] methyl ester. Malonyl-[acp] methyl ester + Malonyl-[acyl-carrier protein] <=> 3-Ketoglutaryl-[acp] methyl ester + CO2 + Acyl-carrier protein (R10115, EC 2.3.1.179, 2.3.1.41). Catalysed by 3-oxoacyl-[acyl-carrier-protein] synthase I: fabB (BZ19_1986), BZ19_909; 3-oxoacyl-[acyl-carrier-protein] synthase II: fabF (BZ19_857), fabF (BZ19_1830).
3) 3-Ketoglutaryl-[acp] methyl ester => 3-Hydroxyglutaryl-[acp] methyl ester. 3-Ketoglutaryl-[acp] methyl ester + NADPH + H+ <=> 3-Hydroxyglutaryl-[acp] methyl ester + NADP+ (R10116, EC 1.1.1.100). Catalysed by 3-oxoacyl-[acyl-carrier protein] reductase: BZ19_910, fabG (BZ19_1832).
4) 3-Hydroxyglutaryl-[acp] methyl ester => Enoylglutaryl-[acp] methyl ester. 3-Hydroxyglutaryl-[acp] methyl ester <=> Enoylglutaryl-[acp] methyl ester + H2O (R10117, EC 4.2.1.59). Catalysed by 3-hydroxyacyl-[acyl-carrier-protein] dehydratase: fabZ (BZ19_2370), BZ19_908.
5) Enoylglutaryl-[acp] methyl ester => Glutaryl-[acp] methyl ester. Reaction R10118. No gene is listed for this step.
6) Glutaryl-[acp] methyl ester => 3-Ketopimeloyl-[acp] methyl ester. Glutaryl-[acp] methyl ester + Malonyl-[acyl-carrier protein] <=> 3-Ketopimeloyl-[acp] methyl ester + CO2 + Acyl-carrier protein (R10119, EC 2.3.1.179, 2.3.1.41). Catalysed by 3-oxoacyl-[acyl-carrier-protein] synthase I: fabB, BZ19_909; 3-oxoacyl-[acyl-carrier-protein] synthase II: fabF.
7) 3-Ketopimeloyl-[acp] methyl ester => 3-Hydroxypimeloyl-[acp] methyl ester. 3-Ketopimeloyl-[acp] methyl ester + NADPH + H+ <=> 3-Hydroxypimeloyl-[acp] methyl ester + NADP+ (R10120, EC 1.1.1.100). Catalysed by 3-oxoacyl-[acyl-carrier protein] reductase: BZ19_910, fabG.
8) 3-Hydroxypimeloyl-[acp] methyl ester => Enoylpimeloyl-[acp] methyl ester. 3-Hydroxypimeloyl-[acp] methyl ester <=> Enoylpimeloyl-[acp] methyl ester + H2O (R10121, EC 4.2.1.59). Catalysed by 3-hydroxyacyl-[acyl-carrier-protein] dehydratase: fabZ, BZ19_908.
9) Enoylpimeloyl-[acp] methyl ester => Pimeloyl-[acyl-carrier protein] methyl ester. Reaction R10122. No gene is listed for this step.
10) Pimeloyl-[acyl-carrier protein] methyl ester => Pimeloyl-[acyl-carrier protein]. Pimeloyl-[acyl-carrier protein] methyl ester + H2O <=> Pimeloyl-[acyl-carrier protein] + Methanol (R09725, EC 3.1.1.85). Catalysed by pimeloyl-[acyl-carrier protein] methyl ester esterase: bioH (BZ19_3254).

Further reactions:
8-Amino-7-(carboxyamino)nonanoate => Dethiobiotin. 8-Amino-7-(carboxyamino)nonanoate + ATP <=> Dethiobiotin + ADP + Orthophosphate (R12934, EC 6.3.3.3). Catalysed by dethiobiotin synthetase: bioD.
Biotin => Biotinyl-5'-AMP. ATP + Biotin <=> Diphosphate + Biotinyl-5'-AMP (R01074, EC 6.3.4.15). Catalysed by BirA family transcriptional regulator, biotin operon repressor / biotin---[acetyl-CoA-carboxylase] ligase: BZ19_3738.
Biotinyl-5'-AMP => Holo-[carboxylase]. Biotinyl-5'-AMP + Apo-[carboxylase] <=> AMP + Holo-[carboxylase] (R05145, EC 6.3.4.15). Catalysed by BirA family transcriptional regulator, biotin operon repressor / biotin---[acetyl-CoA-carboxylase] ligase: BZ19_3738.
Biotin sulfoxide => Biotin. Biotin sulfoxide + NADPH + H+ <=> Biotin + NADP+ + H2O (R10127, EC 1.-.-.-). Catalysed by biotin/methionine sulfoxide reductase: BZ19_2424.

Modules complete in this genome:
Biotin biosynthesis, pimeloyl-ACP/CoA => biotin (M00123)
